Methionine Metabolism in an organism or community that the file does not name
Subsystem of SRR9205691.asm1 (Gibbons-Lab/2021_microbiome_course_data), a genome-scale metabolic model of an organism or community that the file does not name. It holds 23 reactions and 12 genes.
The model file names no subsystems; reactions are grouped by the subsystem or pathway that their identifiers have in BiGG, VMH, KEGG or MetaCyc, so a group may be only a fragment of its pathway.

- Acetyl-CoA + L-Homoserine => O Acetyl L homoserine + CoA in the cytosol. Homoserine O trans acetylase (EC 2.3.1.31), encoded by k141_68_125 or k141_68_126.
- O Acetyl L homoserine + Methanethiol => Acetate + H+ + L-Methionine in the cytosol. O acetylhomoserine  thiol  lyase (EC 2.5.1.49), encoded by k141_68_125 or (k141_1_90 and k141_68_125).
- Acetate + H+ + L-Homocysteine + Sulfite + Oxidized thioredoxin => O Acetyl L homoserine + Reduced thioredoxin + Thiosulfate in the cytosol. HCYSS2, encoded by k141_68_125.
- O Acetyl L homoserine + Hydrogen sulfide => Acetate + H+ + L-Homocysteine in the cytosol. O acetylhomoserine  thiol  lyase (EC 2.5.1.49), encoded by k141_68_125.
- O Acetyl L homoserine + L-Cysteine <=> Acetate + L-Cystathionine + H+ in the cytosol. Metb1 (rev) (EC 2.5.1.48), encoded by k141_68_125.
- L-Cystathionine + H2O => 2-Oxobutanoate + L-Cysteine + Ammonium in the cytosol. Cystathionine g lyase (EC 4.4.1.1), encoded by k141_68_125.
- L-Cysteine + O-Succinyl-L-homoserine => L-Cystathionine + H+ + Succinate in the cytosol. O-succinylhomoserine lyase (L-cysteine) (EC 2.5.1.48), encoded by k141_68_125.
- L-Cystathionine + H2O => L-Homocysteine + Ammonium + Pyruvate in the cytosol. Cystathionine b-lyase (EC 4.4.1.8), encoded by k141_26_24 or k141_68_125.
- S-Adenosyl-L-homocysteine + H2O <=> Adenosine + L-Homocysteine in the cytosol. Adenosylhomocysteinase (EC 3.3.1.1), encoded by k141_28_136.
- L-Homocysteine + L-Serine => L-Cystathionine + H2O in the cytosol. Cystathionine beta synthase (EC 4.2.1.22), encoded by k141_1_90.
- S-Adenosyl-L-methionine + L-Homocysteine => S-Adenosyl-L-homocysteine + H+ + L-Methionine in the cytosol. Homocysteine S-methyltransferase (EC 2.1.1.10), encoded by k141_24_135 or k141_50_46.
- S-Adenosyl-L-methionine + Cytosine <=> 5-Methylcytosine + S-Adenosyl-L-homocysteine + H+ in the cytosol. Cytosine 5 methyltransferase (EC 2.1.1.37), encoded by k141_68_96.
- ATP + H2O + L-Methionine => S-Adenosyl-L-methionine + Phosphate + Diphosphate in the cytosol. Methionine adenosyltransferase (EC 2.5.1.6), encoded by k141_35_30.
- H2O + L-Methionine => 2-Oxobutanoate + Methanethiol + Ammonium in the cytosol. Methionine g lyase (EC 4.4.1.11), encoded by k141_68_125.
- Hydrogen peroxide + L-Methionine => H2O + L-Methionine Sulfoxide in the cytosol. Methionine oxidation (spontaneous), spontaneous (no gene).
- L-Methionine Sulfoxide + Reduced thioredoxin => H2O + L-Methionine + Oxidized thioredoxin in the cytosol. L-methionine-S-oxide reductase (EC 1.8.4.13, 1.8.4.14), encoded by k141_26_17 or k141_68_36 or (k141_26_17 and k141_68_36).
- Hydrogen peroxide + L-Methionine => H2O + L-methionine-R-sulfoxide in the cytosol. Methionine oxidation 2 (spontaneous), spontaneous (no gene).
- L-methionine-R-sulfoxide + Reduced thioredoxin => H2O + L-Methionine + Oxidized thioredoxin in the cytosol. L-methionine-R-sulfoxide reductase (EC 1.8.4.14), encoded by k141_26_17 or k141_68_36 or (k141_26_17 and k141_68_36).
- L-Homocysteine + 5 Methyltetrahydropteroyltri L glutamate C25H36N8O12 <=> Tetrahydropteroyltri L glutamate C24H34N8O12 + L-Methionine in the cytosol. MS_1, encoded by k141_26_58.
- 5-Methyltetrahydrofolate + L-Homocysteine => H+ + L-Methionine + 5,6,7,8-Tetrahydrofolate in the cytosol. Methionine synthase (EC 2.1.1.13), encoded by k141_50_46.
- Hydrogen sulfide + O-Succinyl-L-homoserine <=> L-Homocysteine + Succinate + H+ in the cytosol. O succinylhomoserine lyase  H2S (EC 2.5.1.-, 2.5.1.48), encoded by k141_68_125.
- Hydrogen sulfide + O-Succinyl-L-homoserine <=> H+ + L-Homocysteine + Succinate in the cytosol. O-succinylhomoserine lyase (H2S) (EC 2.5.1.-, 2.5.1.48), encoded by k141_68_125.
- H2O + O-Succinyl-L-homoserine => 2-Oxobutanoate + H+ + Ammonium + Succinate in the cytosol. O succinylhomoserine lyase  elimination   reversible (EC 2.5.1.48, 4.2.99.9), encoded by k141_68_125.